One subsystem of Morganella_morganii_subsp_morganii_KT (opencobra/cobratoolbox), a genome-scale metabolic model of Morganella morganii: 194 reactions and 167 genes (part 2 of 2).

93. Glycine Reversible Transport via Proton Symport
   Glycine [extracellular space] + H+ [extracellular space] ⇌ Glycine [cytosol] + H+ [cytosol]
   Genes: g.24411.CDS.1542

94. glycine reversible transport via sodium symport
   Glycine [extracellular space] + Sodium [extracellular space] ⇌ Glycine [cytosol] + Sodium [cytosol]
   Genes: g.24411.CDS.2533

95. guanine transport in via proton symport
   Guanine [extracellular space] + H+ [extracellular space] → Guanine [cytosol] + H+ [cytosol]

96. H2O Transport via Diffusion
   H2O [extracellular space] ⇌ H2O [cytosol]
   Genes: unknown gene

97. h2s transport (diffusion)
   Hydrogen sulfide [extracellular space] ⇌ Hydrogen sulfide [cytosol]

98. Hexadecanoate transport via proton symport
   H+ [extracellular space] + Hexadecanoate (n-C16:0) [extracellular space] → H+ [cytosol] + Hexadecanoate (n-C16:0) [cytosol]
   Genes: g.24411.CDS.401

99. Heme transport via ABC system, EC 3.6.3.41
   ATP [cytosol] + H2O [cytosol] + Protoheme [extracellular space] → ADP [cytosol] + H+ [cytosol] + Protoheme [cytosol] + phosphate [cytosol]

100. Mercury (Hg+2) ABC transporter
   ATP [cytosol] + H2O [cytosol] + Hg2+ [cytosol] → ADP [cytosol] + H+ [cytosol] + Hg2+ [extracellular space] + phosphate [cytosol]
   Genes: g.24411.CDS.1346 or g.24411.CDS.2225

101. Histamine transport out via proton symport
   H+ [cytosol] + histamium [cytosol] → H+ [extracellular space] + histamium [extracellular space]

102. L-histidine reversible transport via proton symport
   H+ [extracellular space] + L-histidine [extracellular space] ⇌ H+ [cytosol] + L-histidine [cytosol]

103. Hypoxanthine transport irreversible
   Hypoxanthine [extracellular space] → Hypoxanthine [cytosol]
   Genes: g.24411.CDS.1826 or g.24411.CDS.2576

104. L-isoleucine transport via ABC system
   ATP [cytosol] + H2O [cytosol] + L-isoleucine [extracellular space] → ADP [cytosol] + H+ [cytosol] + L-isoleucine [cytosol] + phosphate [cytosol]
   Genes: g.24411.CDS.1467 or g.24411.CDS.1493 or g.24411.CDS.1629 or g.24411.CDS.1369

105. L-isoleucine reversible transport via proton symport
   H+ [extracellular space] + L-isoleucine [extracellular space] ⇌ H+ [cytosol] + L-isoleucine [cytosol]
   Genes: g.24411.CDS.974 or g.24411.CDS.1311

106. Indole transport via proton symport, reversible
   H+ [extracellular space] + Indole [extracellular space] ⇌ H+ [cytosol] + Indole [cytosol]

107. Inosine Transport in via Proton Symport, Reversible
   H+ [extracellular space] + Inosine [extracellular space] ⇌ H+ [cytosol] + Inosine [cytosol]
   Genes: g.24411.CDS.3296 or g.24411.CDS.2759

108. L-leucine transport via ABC system
   ATP [cytosol] + H2O [cytosol] + L-leucine [extracellular space] → ADP [cytosol] + H+ [cytosol] + L-leucine [cytosol] + phosphate [cytosol]
   Genes: g.24411.CDS.1467 or g.24411.CDS.1493 or g.24411.CDS.1629 or g.24411.CDS.1369 or g.24411.CDS.1719

109. L-leucine reversible transport via proton symport
   H+ [extracellular space] + L-leucine [extracellular space] ⇌ H+ [cytosol] + L-leucine [cytosol]
   Genes: g.24411.CDS.974 or g.24411.CDS.1311

110. L-Lactate Reversible Transport via Proton Symport
   H+ [extracellular space] + (S)-lactate [extracellular space] ⇌ H+ [cytosol] + (S)-lactate [cytosol]
   Genes: g.24411.CDS.1081

111. na1[c]/malate symporter
   (S)-malate(2-) [extracellular space] + Sodium [extracellular space] ⇌ (S)-malate(2-) [cytosol] + Sodium [cytosol]
   Genes: g.24411.CDS.1238

112. maltose transport via PEP:Pyr PTS
   Maltose [extracellular space] + Phosphoenolpyruvate [cytosol] → Maltose 6-phosphate [cytosol] + pyruvate [cytosol]
   Genes: (g.24411.CDS.2416 or g.24411.CDS.684 or g.24411.CDS.2542) and g.24411.CDS.3659 and g.24411.CDS.3568 and (g.24411.CDS.2416 or g.24411.CDS.684 or g.24411.CDS.2542)

113. L malate transport in via proton symport
   H+ [extracellular space] + (S)-malate(2-) [extracellular space] → H+ [cytosol] + (S)-malate(2-) [cytosol]
   Genes: g.24411.CDS.1238

114. mannose transport via ABC transporter
   ATP [cytosol] + H2O [cytosol] + D-Mannose [extracellular space] → ADP [cytosol] + H+ [cytosol] + D-Mannose [cytosol] + phosphate [cytosol]

115. D-mannose transport via PEP:Pyr PTS
   D-Mannose [extracellular space] + Phosphoenolpyruvate [cytosol] → D-Mannose 6-phosphate [cytosol] + pyruvate [cytosol]
   Genes: g.24411.CDS.2754 or (g.24411.CDS.3568 and g.24411.CDS.2154 and g.24411.CDS.2009 and g.24411.CDS.3659 and g.24411.CDS.2009)

116. L-methionyl-L-alanine transport via ABC system
   ATP [cytosol] + H2O [cytosol] + L-methionyl-L-alanine [extracellular space] → ADP [cytosol] + H+ [cytosol] + L-methionyl-L-alanine [cytosol] + phosphate [cytosol]
   Genes: g.24411.CDS.3132 or g.24411.CDS.3331 or g.24411.CDS.3482 or (g.24411.CDS.3666 or g.24411.CDS.1513) or (g.24411.CDS.3375 or g.24411.CDS.3075)

117. D-methionine transport via ABC system
   ATP [cytosol] + H2O [cytosol] + D-Methionine [extracellular space] → ADP [cytosol] + H+ [cytosol] + D-Methionine [cytosol] + phosphate [cytosol]
   Genes: unknown gene and g.24411.CDS.2439 and (g.24411.CDS.827 or g.24411.CDS.441 or g.24411.CDS.2218)

118. L-methionine S-oxide transport via ABC system
   ATP [cytosol] + H2O [cytosol] + L-Methionine Sulfoxide [extracellular space] → ADP [cytosol] + H+ [cytosol] + L-Methionine Sulfoxide [cytosol] + phosphate [cytosol]
   Genes: unknown gene and g.24411.CDS.2439 and (g.24411.CDS.827 or g.24411.CDS.441 or g.24411.CDS.2218)

119. L-methionine-S-oxide reductase, reversible
   L-Methionine Sulfoxide + Reduced thioredoxin ⇌ H2O + L-methionine + Oxidized thioredoxin  (cytosol)
   Genes: g.24411.CDS.446

120. L-methionine R-oxide transport via ABC system
   ATP [cytosol] + H2O [cytosol] + L-methionine-R-sulfoxide [extracellular space] → ADP [cytosol] + H+ [cytosol] + L-methionine-R-sulfoxide [cytosol] + phosphate [cytosol]
   Genes: unknown gene and (g.24411.CDS.827 or g.24411.CDS.2218 or g.24411.CDS.441) and g.24411.CDS.2439

121. L-methionine transport via ABC system
   ATP [cytosol] + H2O [cytosol] + L-methionine [extracellular space] → ADP [cytosol] + H+ [cytosol] + L-methionine [cytosol] + phosphate [cytosol]
   Genes: unknown gene and (g.24411.CDS.441 or g.24411.CDS.2218 or g.24411.CDS.827) and g.24411.CDS.2439

122. mannitol transport via PEP:Pyr PTS
   D-Mannitol [extracellular space] + Phosphoenolpyruvate [cytosol] → D-Mannitol 1-phosphate [cytosol] + pyruvate [cytosol]
   Genes: g.24411.CDS.3568 and unknown gene and g.24411.CDS.3659 and unknown genes

123. manganese transport via ABC system, EC 3.6.3.35
   ATP [cytosol] + H2O [cytosol] + Mn2+ [extracellular space] → ADP [cytosol] + H+ [cytosol] + Mn2+ [cytosol] + phosphate [cytosol]
   Genes: g.24411.CDS.84 and g.24411.CDS.792 and g.24411.CDS.13 and g.24411.CDS.363

124. manganese transport in via proton symport
   H+ [extracellular space] + Mn2+ [extracellular space] → H+ [cytosol] + Mn2+ [cytosol]
   Genes: g.24411.CDS.1829

125. Nicotinic acid transport by proton symport reversible
   H+ [cytosol] + Nicotinate [cytosol] ⇌ H+ [extracellular space] + Nicotinate [extracellular space]

126. sodium transport out via proton antiport
   H+ [extracellular space] + Sodium [cytosol] → H+ [cytosol] + Sodium [extracellular space]
   Genes: g.24411.CDS.2275 or g.24411.CDS.964 or (g.24411.CDS.964 and unknown gene)

127. Transport of Ammonium ion
   Ammonium [extracellular space] ⇌ Ammonium [cytosol]
   Genes: g.24411.CDS.1573

128. NMN permease
   NMN [extracellular space] → NMN [cytosol]
   Genes: g.24411.CDS.415

129. nitrite transport in via proton symport, reversible
   H+ [extracellular space] + Nitrite [extracellular space] ⇌ H+ [cytosol] + Nitrite [cytosol]
   Genes: g.24411.CDS.1031 or g.24411.CDS.561

130. nitrate transport in via proton symport
   H+ [extracellular space] + Nitrate [extracellular space] → H+ [cytosol] + Nitrate [cytosol]
   Genes: g.24411.CDS.1031 or g.24411.CDS.561

131. O2 Transport (Diffusion)
   O2 [extracellular space] ⇌ O2 [cytosol]
   Genes: unknown gene

132. Octadecanoate transport via proton symport
   H+ [extracellular space] + octadecanoate (n-C18:0) [extracellular space] → H+ [cytosol] + octadecanoate (n-C18:0) [cytosol]
   Genes: g.24411.CDS.401

133. Lead (Pb+2) ABC transporter
   ATP [cytosol] + H2O [cytosol] + Lead [cytosol] → ADP [cytosol] + H+ [cytosol] + Lead [extracellular space] + phosphate [cytosol]
   Genes: g.24411.CDS.1346 or g.24411.CDS.2225

134. L-phenylalanine reversible transport via proton symport
   H+ [extracellular space] + L-phenylalanine [extracellular space] ⇌ H+ [cytosol] + L-phenylalanine [cytosol]
   Genes: g.24411.CDS.282 and unknown gene

135. phosphate transport via ABC system, EC 3.6.3.27
   ATP [cytosol] + H2O [cytosol] + phosphate [extracellular space] → ADP [cytosol] + H+ [cytosol] + 2 phosphate [cytosol]
   Genes: g.24411.CDS.2962 and g.24411.CDS.2848 and g.24411.CDS.2630 and g.24411.CDS.2231

136. Transport of Orthophosphate
   H+ [extracellular space] + phosphate [extracellular space] ⇌ H+ [cytosol] + phosphate [cytosol]
   Genes: g.24411.CDS.3137

137. PIt7ir
   3 Sodium [extracellular space] + phosphate [extracellular space] → 3 Sodium [cytosol] + phosphate [cytosol]
   Genes: g.24411.CDS.2295

138. Diphosphate export via proton symport
   H+ [cytosol] + Diphosphate [cytosol] → H+ [extracellular space] + Diphosphate [extracellular space]
   Genes: g.24411.CDS.3137

139. 3-phenylpropionate transport via proton symport, reversible
   H+ [extracellular space] + Phenylpropanoate [extracellular space] ⇌ H+ [cytosol] + Phenylpropanoate [cytosol]
   Genes: g.24411.CDS.1840

140. Transport of Proline via Pat4
   L-proline [extracellular space] ⇌ L-proline [cytosol]
   Genes: g.24411.CDS.2842 or g.24411.CDS.381 or g.24411.CDS.1289 or g.24411.CDS.2970

141. L-proline transport via ABC system
   ATP [cytosol] + H2O [cytosol] + L-proline [extracellular space] → ADP [cytosol] + H+ [cytosol] + phosphate [cytosol] + L-proline [cytosol]
   Genes: g.24411.CDS.497 or g.24411.CDS.249

142. L proline transport in via proton symport
   H+ [extracellular space] + L-proline [extracellular space] → H+ [cytosol] + L-proline [cytosol]
   Genes: g.24411.CDS.2842 or g.24411.CDS.381 or g.24411.CDS.1289 or g.24411.CDS.2970

143. Na+/Proline-L Symporter
   Sodium [extracellular space] + L-proline [extracellular space] → Sodium [cytosol] + L-proline [cytosol]
   Genes: g.24411.CDS.1921

144. Pyridoxamine transport via ECF transporter
   ATP [cytosol] + H2O [cytosol] + Pyridoxamine [extracellular space] → ADP [cytosol] + H+ [cytosol] + phosphate [cytosol] + Pyridoxamine [cytosol]

145. Pyridoxine transport via ECF transporter
   ATP [cytosol] + H2O [cytosol] + Pyridoxine [extracellular space] → ADP [cytosol] + H+ [cytosol] + phosphate [cytosol] + Pyridoxine [cytosol]

146. Pyridoxal transport via ECF transporter
   ATP [cytosol] + H2O [cytosol] + Pyridoxal [extracellular space] → ADP [cytosol] + H+ [cytosol] + phosphate [cytosol] + Pyridoxal [cytosol]

147. salicin transport via PEP:Pyr PTS
   Phosphoenolpyruvate [cytosol] + Salicin [extracellular space] → pyruvate [cytosol] + Salicin 6-phosphate [cytosol]
   Genes: g.24411.CDS.3568 and unknown genes and g.24411.CDS.3659 and unknown gene

148. D sorbitol transport via PEPPyr PTS
   Phosphoenolpyruvate [cytosol] + D-glucitol [extracellular space] → pyruvate [cytosol] + D-Sorbitol 6-phosphate [cytosol]
   Genes: g.24411.CDS.3568 and unknown genes and g.24411.CDS.3659

149. L-serine reversible transport via proton symport
   H+ [extracellular space] + L-serine [extracellular space] ⇌ H+ [cytosol] + L-serine [cytosol]
   Genes: g.24411.CDS.1542 or (g.24411.CDS.370 or g.24411.CDS.2222 or g.24411.CDS.828 or g.24411.CDS.2495 or g.24411.CDS.570)

150. Siroheme transport via ABC system
   ATP [cytosol] + H2O [cytosol] + Siroheme [extracellular space] → ADP [cytosol] + H+ [cytosol] + phosphate [cytosol] + Siroheme [cytosol]

151. spermidine transport via ABC system, EC 3.6.3.31
   ATP [cytosol] + H2O [cytosol] + Spermidine [extracellular space] → ADP [cytosol] + H+ [cytosol] + phosphate [cytosol] + Spermidine [cytosol]
   Genes: (g.24411.CDS.3617 or g.24411.CDS.172) and unknown gene and g.24411.CDS.982 and g.24411.CDS.177 and unknown gene and g.24411.CDS.274 and unknown gene

152. Dopamine transport out via proton symport
   H+ [cytosol] + serotonin(1+) [cytosol] → H+ [extracellular space] + serotonin(1+) [extracellular space]

153. Succintate transport via proton symport (3 H)
   3 H+ [extracellular space] + Succinate [extracellular space] → 3 H+ [cytosol] + Succinate [cytosol]
   Genes: g.24411.CDS.859 and g.24411.CDS.1495

154. succinate transport via proton symport
   H+ [extracellular space] + Succinate [extracellular space] ⇌ H+ [cytosol] + Succinate [cytosol]

155. sucrose transport via PEP:Pyr PTS
   Phosphoenolpyruvate [cytosol] + Sucrose [extracellular space] → pyruvate [cytosol] + Sucrose 6-phosphate [cytosol]
   Genes: g.24411.CDS.3659 and g.24411.CDS.3568 and unknown genes

156. sulfate transport via ABC system, EC 3.6.3.25
   ATP [cytosol] + H2O [cytosol] + sulfate [extracellular space] → ADP [cytosol] + H+ [cytosol] + phosphate [cytosol] + sulfate [cytosol]
   Genes: g.24411.CDS.3045 or (g.24411.CDS.1039 and (g.24411.CDS.1378 or g.24411.CDS.3668) and g.24411.CDS.1294 and g.24411.CDS.1761)

157. taurine transport via ABC system, EC 3.6.3.36
   ATP [cytosol] + H2O [cytosol] + Taurine [extracellular space] → ADP [cytosol] + H+ [cytosol] + phosphate [cytosol] + Taurine [cytosol]
   Genes: g.24411.CDS.1412 or g.24411.CDS.1034 or g.24411.CDS.1741

158. Thymidine Transport in via Proton Symport Reversible
   H+ [extracellular space] + Thymidine [extracellular space] ⇌ H+ [cytosol] + Thymidine [cytosol]
   Genes: g.24411.CDS.3296 or g.24411.CDS.2759

159. thiamine transport via ABC system
   ATP [cytosol] + H2O [cytosol] + Thiamin [extracellular space] → ADP [cytosol] + H+ [cytosol] + phosphate [cytosol] + Thiamin [cytosol]
   Genes: g.24411.CDS.2530 and g.24411.CDS.2935 and (g.24411.CDS.2817 or g.24411.CDS.3546)

160. Thiamine Transport in via Proton Antiport
   H+ [cytosol] + Thiamin [extracellular space] ⇌ H+ [extracellular space] + Thiamin [cytosol]
   Genes: g.24411.CDS.3640 or g.24411.CDS.954

161. L-threonine reversible transport via proton symport
   H+ [extracellular space] + L-threonine [extracellular space] ⇌ H+ [cytosol] + L-threonine [cytosol]
   Genes: g.24411.CDS.3094

162. trehalose transport via PEP:Pyr PTS, EC 2.7.1.69
   Phosphoenolpyruvate [cytosol] + Trehalose [extracellular space] → pyruvate [cytosol] + alpha,alpha-Trehalose 6-phosphate [cytosol]
   Genes: g.24411.CDS.3659 and g.24411.CDS.3568 and unknown genes

163. L-tryptophan reversible transport via proton symport
   H+ [extracellular space] + L-tryptophan [extracellular space] ⇌ H+ [cytosol] + L-tryptophan [cytosol]
   Genes: (g.24411.CDS.1916 or g.24411.CDS.3525 or g.24411.CDS.2528) or g.24411.CDS.282

164. Tryptamine transport out via proton symport
   H+ [cytosol] + tryptaminium [cytosol] → H+ [extracellular space] + tryptaminium [extracellular space]

165. thiosulfate transport via ABC system, EC 3.6.3.25
   ATP [cytosol] + H2O [cytosol] + thiosulfate(2-) [extracellular space] → ADP [cytosol] + H+ [cytosol] + phosphate [cytosol] + thiosulfate(2-) [cytosol]
   Genes: g.24411.CDS.1294 or g.24411.CDS.1761

166. Tetradecanoate transport via proton symport
   H+ [extracellular space] + tetradecanoate (n-C14:0) [extracellular space] → H+ [cytosol] + tetradecanoate (n-C14:0) [cytosol]
   Genes: g.24411.CDS.401

167. Tyramine transport in via proton symport reversible
   H+ [extracellular space] + tyraminium [extracellular space] ⇌ H+ [cytosol] + tyraminium [cytosol]

168. L-tyrosine reversible transport via proton symport
   H+ [extracellular space] + L-tyrosine [extracellular space] ⇌ H+ [cytosol] + L-tyrosine [cytosol]
   Genes: g.24411.CDS.282 or g.24411.CDS.1760

169. uracil transport in via proton symport
   H+ [extracellular space] + uracil [extracellular space] → H+ [cytosol] + uracil [cytosol]
   Genes: (g.24411.CDS.3640 or g.24411.CDS.954) or g.24411.CDS.164

170. Urea Transport via Facilitate Diffusion
   Urea [extracellular space] ⇌ Urea [cytosol]
   Genes: g.24411.CDS.2580

171. Uridine Transport in via Proton Symport Reversible
   H+ [extracellular space] + Uridine [extracellular space] ⇌ H+ [cytosol] + Uridine [cytosol]
   Genes: g.24411.CDS.2759 or g.24411.CDS.3296

172. L-valine transport via ABC system
   ATP [cytosol] + H2O [cytosol] + L-valine [extracellular space] → ADP [cytosol] + H+ [cytosol] + phosphate [cytosol] + L-valine [cytosol]
   Genes: g.24411.CDS.1467 or g.24411.CDS.1493 or g.24411.CDS.1629 or g.24411.CDS.1369

173. L-valine reversible transport via proton symport
   H+ [extracellular space] + L-valine [extracellular space] ⇌ H+ [cytosol] + L-valine [cytosol]
   Genes: g.24411.CDS.1311 or g.24411.CDS.974

174. xanthine transport in via proton symport
   H+ [extracellular space] + Xanthine [extracellular space] → H+ [cytosol] + Xanthine [cytosol]
   Genes: g.24411.CDS.1010 or g.24411.CDS.3056

175. Xanthosine transport via proton symport (periplasm)
   H+ [extracellular space] + xanthosine [extracellular space] ⇌ H+ [cytosol] + xanthosine [cytosol]
   Genes: g.24411.CDS.1166

176. zinc transport via ABC system, EC 3.6.3.5
   ATP [cytosol] + H2O [cytosol] + Zinc [extracellular space] → ADP [cytosol] + H+ [cytosol] + phosphate [cytosol] + Zinc [cytosol]
   Genes: g.24411.CDS.2209 and g.24411.CDS.2908 and g.24411.CDS.2109

177. Major Facilitator (Mfs) Tcdb:2.A.18.6.3
   L-glutamate(1-) [extracellular space] + Sodium [extracellular space] → L-glutamate(1-) [cytosol] + Sodium [cytosol]
   Genes: g.24411.CDS.1170 or g.24411.CDS.3393

178. Major Facilitator(MFS) TCDB:2.A.1.14.6
   Chloride [extracellular space] ⇌ Chloride [cytosol]
   Genes: unknown gene

179. cobalt transport in/out via permease (no H+)
   Co2+ [cytosol] ⇌ Co2+ [extracellular space]
   Genes: g.24411.CDS.117

180. Cobalt transport via ABC system
   ATP [cytosol] + Co2+ [extracellular space] + H2O [cytosol] → ADP [cytosol] + Co2+ [cytosol] + H+ [cytosol] + phosphate [cytosol]

181. Copper transport via ABC system, EC 3.6.3.4
   ATP [cytosol] + Cu2+ [extracellular space] + H2O [cytosol] → ADP [cytosol] + Cu2+ [cytosol] + H+ [cytosol] + phosphate [cytosol]
   Genes: g.24411.CDS.2225 or g.24411.CDS.1346

182. Copper export via ATPase, EC 3.6.3, 3.6.3.4
   ATP [cytosol] + Cu2+ [cytosol] + H2O [cytosol] → ADP [cytosol] + Cu2+ [extracellular space] + H+ [cytosol] + phosphate [cytosol]
   Genes: g.24411.CDS.2225 or g.24411.CDS.1346

183. H+/K+ Gastric/Non-Gastric P-ATPase And ABC ATPase, EC 3.6.3.10, 3.6.3.12
   ATP [cytosol] + H2O [cytosol] + potassium [extracellular space] → ADP [cytosol] + H+ [extracellular space] + potassium [cytosol] + phosphate [cytosol]
   Genes: g.24411.CDS.1986 or g.24411.CDS.1923 or g.24411.CDS.1868

184. potassium transport via uniport reversible (facilitated diffusion)
   potassium [extracellular space] ⇌ potassium [cytosol]
   Genes: g.24411.CDS.1898 or g.24411.CDS.810

185. potassium proton antiporter irreversible
   H+ [extracellular space] + potassium [cytosol] → H+ [cytosol] + potassium [extracellular space]
   Genes: g.24411.CDS.2929 or g.24411.CDS.3585 or g.24411.CDS.3590

186. L-lysine reversible transport via proton symport
   H+ [extracellular space] + L-lysinium(1+) [extracellular space] ⇌ H+ [cytosol] + L-lysinium(1+) [cytosol]
   Genes: g.24411.CDS.2310

187. L-lysine transport out via proton antiport (cytoplasm to extracellular)
   H+ [extracellular space] + L-lysinium(1+) [cytosol] → H+ [cytosol] + L-lysinium(1+) [extracellular space]
   Genes: g.24411.CDS.594 or g.24411.CDS.1086 or g.24411.CDS.1324

188. magnesium transport via ABC system, EC 3.6.3.2
   ATP [cytosol] + H2O [cytosol] + magnesium [extracellular space] → ADP [cytosol] + H+ [cytosol] + magnesium [cytosol] + phosphate [cytosol]
   Genes: unknown gene

189. magnesium transport in/out via permease (no H+)
   magnesium [cytosol] ⇌ magnesium [extracellular space]
   Genes: g.24411.CDS.927 or g.24411.CDS.117

190. propionate transporter, irreversible
   propionate [cytosol] → propionate [extracellular space]

191. propionate transport in via proton symport irreversible
   H+ [extracellular space] + propionate [extracellular space] → H+ [cytosol] + propionate [cytosol]

192. Propionate transport via proton symport reversible
   H+ [cytosol] + propionate [cytosol] ⇌ H+ [extracellular space] + propionate [extracellular space]

193. D-ribose transport out via ABC system
   ATP [cytosol] + H2O [cytosol] + D-ribose [cytosol] → ADP [cytosol] + H+ [cytosol] + phosphate [cytosol] + D-ribose [extracellular space]
   Genes: g.24411.CDS.1200 and (g.24411.CDS.1567 or g.24411.CDS.2639) and g.24411.CDS.1744 and (g.24411.CDS.1771 or g.24411.CDS.2010 or g.24411.CDS.2028)

194. D-ribose transport via ABC system, EC 3.6.3.17
   ATP [cytosol] + H2O [cytosol] + D-ribose [extracellular space] → ADP [cytosol] + H+ [cytosol] + phosphate [cytosol] + D-ribose [cytosol]
   Genes: g.24411.CDS.1200 and (g.24411.CDS.1567 or g.24411.CDS.2639) and (g.24411.CDS.2010 or g.24411.CDS.1771 or g.24411.CDS.2028) and g.24411.CDS.1744

Subsystem: Transport, extracellular